A KEGG organism pathway
Organism: Agarivorans sediminis (Prokaryotes > Bacteria > other Gammaproteobacteria > Agarivorans) (part 5 of 8)
Projected from a reference pathway through KEGG orthologs, so not all of it need apply to this organism.

Reaction sequence 74 (genes listed for only part of it):
2. Malonyl-[acp] methyl ester <=> 3-Ketoglutaryl-[acp] methyl ester. Malonyl-[acp] methyl ester + Malonyl-[acyl-carrier protein] <=> 3-Ketoglutaryl-[acp] methyl ester + CO2 + Acyl-carrier protein (R10115, EC 2.3.1.179, 2.3.1.41). Catalysed by 3-oxoacyl-[acyl-carrier-protein] synthase I: M0C34_03475, fabB; 3-oxoacyl-[acyl-carrier-protein] synthase II: M0C34_03490, fabF.
3. 3-Ketoglutaryl-[acp] methyl ester <=> 3-Hydroxyglutaryl-[acp] methyl ester. 3-Ketoglutaryl-[acp] methyl ester + NADPH + H+ <=> 3-Hydroxyglutaryl-[acp] methyl ester + NADP+ (R10116, EC 1.1.1.100). Catalysed by 3-oxoacyl-[acyl-carrier protein] reductase: fabG, M0C34_07870, M0C34_16890.
4. 3-Hydroxyglutaryl-[acp] methyl ester <=> Enoylglutaryl-[acp] methyl ester. 3-Hydroxyglutaryl-[acp] methyl ester <=> Enoylglutaryl-[acp] methyl ester + H2O (R10117, EC 4.2.1.59). Catalysed by 3-hydroxyacyl-[acyl-carrier-protein] dehydratase: fabZ.
5. Enoylglutaryl-[acp] methyl ester <=> Glutaryl-[acp] methyl ester. Reaction R10118. No gene is listed for this step.
6. Glutaryl-[acp] methyl ester <=> 3-Ketopimeloyl-[acp] methyl ester. Glutaryl-[acp] methyl ester + Malonyl-[acyl-carrier protein] <=> 3-Ketopimeloyl-[acp] methyl ester + CO2 + Acyl-carrier protein (R10119, EC 2.3.1.179, 2.3.1.41). Catalysed by 3-oxoacyl-[acyl-carrier-protein] synthase I: M0C34_03475, fabB; 3-oxoacyl-[acyl-carrier-protein] synthase II: M0C34_03490, fabF.
7. 3-Ketopimeloyl-[acp] methyl ester <=> 3-Hydroxypimeloyl-[acp] methyl ester. 3-Ketopimeloyl-[acp] methyl ester + NADPH + H+ <=> 3-Hydroxypimeloyl-[acp] methyl ester + NADP+ (R10120, EC 1.1.1.100). Catalysed by 3-oxoacyl-[acyl-carrier protein] reductase: fabG, M0C34_07870, M0C34_16890.
8. 3-Hydroxypimeloyl-[acp] methyl ester <=> Enoylpimeloyl-[acp] methyl ester. 3-Hydroxypimeloyl-[acp] methyl ester <=> Enoylpimeloyl-[acp] methyl ester + H2O (R10121, EC 4.2.1.59). Catalysed by 3-hydroxyacyl-[acyl-carrier-protein] dehydratase: fabZ.
9. Enoylpimeloyl-[acp] methyl ester <=> Pimeloyl-[acyl-carrier protein] methyl ester. Reaction R10122. No gene is listed for this step.
10. Pimeloyl-[acyl-carrier protein] methyl ester <=> Pimeloyl-[acyl-carrier protein]. Pimeloyl-[acyl-carrier protein] methyl ester + H2O <=> Pimeloyl-[acyl-carrier protein] + Methanol (R09725, EC 3.1.1.85). Catalysed by pimeloyl-[acyl-carrier protein] methyl ester esterase: bioH (M0C34_02110).

Reaction sequence 75 (genes listed for only part of it):
1. Glycine <=> L-Serine. 5,10-Methylenetetrahydrofolate + Glycine + H2O <=> Tetrahydrofolate + L-Serine (R00945, EC 2.1.2.1). Catalysed by glycine hydroxymethyltransferase: M0C34_15190.
2. L-Serine <=> Hydroxypyruvate. L-Serine + Glyoxylate <=> Hydroxypyruvate + Glycine (R00588, EC 2.6.1.45). Catalysed by alanine-glyoxylate transaminase / serine-glyoxylate transaminase / serine-pyruvate transaminase: M0C34_02555.
3. Hydroxypyruvate <=> D-Glycerate. D-Glycerate + NAD+ <=> Hydroxypyruvate + NADH + H+ (R01388, EC 1.1.1.29). Catalysed by glycerate dehydrogenase: M0C34_17605.
4. D-Glycerate <=> 2-Phospho-D-glycerate. D-Glycerate + ATP <=> 2-Phospho-D-glycerate + ADP (R08572, EC 2.7.1.165). Catalysed by glycerate 2-kinase: M0C34_01625.
5. 2-Phospho-D-glycerate <=> Phosphoenolpyruvate. Reaction R00658 (eno), as in step 9 of reaction sequence 7.
6. Phosphoenolpyruvate <=> Oxaloacetate. Orthophosphate + Oxaloacetate <=> H2O + Phosphoenolpyruvate + CO2 (R00345, EC 4.1.1.31). Catalysed by phosphoenolpyruvate carboxylase: ppc (M0C34_02165).
7. Oxaloacetate <=> (S)-Malate. Reaction R00342 (mdh), as in step 10 of reaction sequence 4.
8. (S)-Malate <=> L-Malyl-CoA. Reaction R01256. No gene is listed for this step.
9. L-Malyl-CoA <=> Glyoxylate. Reaction R00473. No gene is listed for this step.
10. Glyoxylate <=> Glycine. Reaction R00588 (M0C34_02555), as in step 2 of reaction sequence 75.

Reaction sequence 76 (genes listed for only part of it):
1. GTP <=> Formamidopyrimidine nucleoside triphosphate. Reaction R00428 (folE, folE2), as in step 1 of reaction sequence 3.
2. Formamidopyrimidine nucleoside triphosphate <=> 2,5-Diaminopyrimidine nucleoside triphosphate. Reaction R05046 (folE, folE2), as in step 2 of reaction sequence 3.
3. 2,5-Diaminopyrimidine nucleoside triphosphate <=> 2,5-Diamino-6-(5'-triphosphoryl-3',4'-trihydroxy-2'-oxopentyl)-amino-4-oxopyrimidine. Reaction R05048 (folE, folE2), as in step 3 of reaction sequence 3.
4. 2,5-Diamino-6-(5'-triphosphoryl-3',4'-trihydroxy-2'-oxopentyl)-amino-4-oxopyrimidine <=> 7,8-Dihydroneopterin 3'-triphosphate. Reaction R04639 (folE, folE2), as in step 4 of reaction sequence 3.
5. 7,8-Dihydroneopterin 3'-triphosphate <=> 6-Carboxy-5,6,7,8-tetrahydropterin. Reaction R09959. No gene is listed for this step.
6. 6-Carboxy-5,6,7,8-tetrahydropterin <=> 7-Carboxy-7-carbaguanine. Reaction R10002. No gene is listed for this step.
7. 7-Carboxy-7-carbaguanine <=> 7-Cyano-7-carbaguanine. 2 ATP + Ammonia + 7-Carboxy-7-carbaguanine <=> 2 AMP + 2 Diphosphate + 7-Cyano-7-carbaguanine (R09978, EC 6.3.4.20). Catalysed by 7-cyano-7-deazaguanine synthase: queC (M0C34_07995).
8. 7-Cyano-7-carbaguanine <=> 7-Aminomethyl-7-carbaguanine. 7-Aminomethyl-7-carbaguanine + 2 NADP+ <=> 7-Cyano-7-carbaguanine + 2 NADPH + 2 H+ (R07605, EC 1.7.1.13). Catalysed by 7-cyano-7-deazaguanine reductase: queF (M0C34_13035).

Reaction sequence 77 (genes listed for only part of it):
1. Xanthine <=> Urate. Reaction R02103 (xdhA, xdhB), as in step 7 of reaction sequence 32.
2. Urate <=> 5-Hydroxyisourate. Reaction R02106 or R09514. No gene is listed for this step.
3. 5-Hydroxyisourate <=> 5-Hydroxy-2-oxo-4-ureido-2,5-dihydro-1H-imidazole-5-carboxylate. 5-Hydroxyisourate + H2O <=> 5-Hydroxy-2-oxo-4-ureido-2,5-dihydro-1H-imidazole-5-carboxylate (R06601, EC 3.5.2.17). Catalysed by 5-hydroxyisourate hydrolase: uraH (M0C34_12400).
4. 5-Hydroxy-2-oxo-4-ureido-2,5-dihydro-1H-imidazole-5-carboxylate <=> (S)-Allantoin. 5-Hydroxy-2-oxo-4-ureido-2,5-dihydro-1H-imidazole-5-carboxylate <=> (S)-Allantoin + CO2 (R06604, EC 4.1.1.97). Catalysed by 2-oxo-4-hydroxy-4-carboxy-5-ureidoimidazoline decarboxylase: uraD (M0C34_12395).
5. (S)-Allantoin <=> Allantoate. (S)-Allantoin + H2O <=> Allantoate (R02425, EC 3.5.2.5). Catalysed by allantoinase: puuE (M0C34_12310).
6. Allantoate <=> Urea. Allantoate + H2O <=> (S)-Ureidoglycolate + Urea (R02422, EC 3.5.3.4). Catalysed by allantoicase: alc (M0C34_13740).

Reaction sequence 78 (genes listed for only part of it):
1. L-Glutamate <=> N-Acetyl-L-glutamate. Acetyl-CoA + L-Glutamate <=> CoA + N-Acetyl-L-glutamate (R00259, EC 2.3.1.1). Catalysed by argininosuccinate lyase / amino-acid N-acetyltransferase: argH; amino-acid N-acetyltransferase: argA (M0C34_01405).
2. N-Acetyl-L-glutamate <=> N-Acetyl-L-glutamate 5-phosphate. ATP + N-Acetyl-L-glutamate <=> ADP + N-Acetyl-L-glutamate 5-phosphate (R02649, EC 2.7.2.8). Catalysed by acetylglutamate kinase: argB (M0C34_02175).
3. N-Acetyl-L-glutamate 5-phosphate <=> N-Acetyl-L-glutamate 5-semialdehyde. N-Acetyl-L-glutamate 5-semialdehyde + Orthophosphate + NADP+ <=> N-Acetyl-L-glutamate 5-phosphate + NADPH + H+ (R03443, EC 1.2.1.38). Catalysed by N-acetyl-gamma-glutamyl-phosphate reductase: argC (M0C34_02170).
4. N-Acetyl-L-glutamate 5-semialdehyde <=> N-Acetylornithine. N-Acetylornithine + 2-Oxoglutarate <=> N-Acetyl-L-glutamate 5-semialdehyde + L-Glutamate (R02283, EC 2.6.1.11). Catalysed by acetylornithine/N-succinyldiaminopimelate aminotransferase: M0C34_02490.
5. N-Acetylornithine <=> L-Ornithine. Reaction R00669 or R02282. No gene is listed for this step.

Reaction sequence 79 (genes listed for only part of it):
1. D-Gluconic acid <=> 2-Dehydro-3-deoxy-D-gluconate. Reaction R01538. No gene is listed for this step.
2. 2-Dehydro-3-deoxy-D-gluconate <=> 2-Dehydro-3-deoxy-6-phospho-D-gluconate. ATP + 2-Dehydro-3-deoxy-D-gluconate <=> ADP + 2-Dehydro-3-deoxy-6-phospho-D-gluconate (R01541, EC 2.7.1.45). Catalysed by 2-dehydro-3-deoxygluconokinase: M0C34_09030.
3. 2-Dehydro-3-deoxy-6-phospho-D-gluconate <=> D-Glyceraldehyde 3-phosphate + Pyruvate (R05605, EC 4.1.2.14). Catalysed by 2-dehydro-3-deoxyphosphogluconate aldolase / (4S)-4-hydroxy-2-oxoglutarate aldolase: M0C34_09035.
4. D-Glyceraldehyde 3-phosphate <=> 3-Phospho-D-glyceroyl phosphate. Reaction R01061 (gap), as in step 6 of reaction sequence 7.
5. 3-Phospho-D-glyceroyl phosphate <=> 3-Phospho-D-glycerate. Reaction R01512 (M0C34_03290), as in step 7 of reaction sequence 7.

Reaction sequence 80 (genes listed for only part of it):
1. L-Arginine <=> N2-Succinyl-L-arginine. Succinyl-CoA + L-Arginine <=> CoA + N2-Succinyl-L-arginine (R00832, EC 2.3.1.109). Catalysed by arginine N-succinyltransferase: astA (M0C34_02495).
2. N2-Succinyl-L-arginine <=> N2-Succinyl-L-ornithine. N2-Succinyl-L-arginine + 2 H2O <=> N2-Succinyl-L-ornithine + CO2 + 2 Ammonia (R04189, EC 3.5.3.23). Catalysed by succinylarginine dihydrolase: astB (M0C34_10400).
3. N2-Succinyl-L-ornithine <=> N-Succinyl-L-glutamate 5-semialdehyde. Reaction R04217. No gene is listed for this step.
4. N-Succinyl-L-glutamate 5-semialdehyde <=> N-Succinyl-L-glutamate. N-Succinyl-L-glutamate 5-semialdehyde + NAD+ + H2O <=> N-Succinyl-L-glutamate + NADH + H+ (R05049, EC 1.2.1.71). Catalysed by succinylglutamic semialdehyde dehydrogenase: astD (M0C34_02500).
5. N-Succinyl-L-glutamate <=> L-Glutamate. N-Succinyl-L-glutamate + H2O <=> L-Glutamate + Succinate (R00411, EC 3.5.1.96). Catalysed by succinylglutamate desuccinylase: astE (M0C34_09510).

Reaction sequence 81 (genes listed for only part of it):
1. L-Glutamate <=> 4-Aminobutanoate. Reaction R00261. No gene is listed for this step.
2. 4-Aminobutanoate <=> Succinate semialdehyde. 4-Aminobutanoate + 2-Oxoglutarate <=> Succinate semialdehyde + L-Glutamate (R01648, EC 2.6.1.19). Catalysed by 4-aminobutyrate aminotransferase / (S)-3-amino-2-methylpropionate transaminase / 5-aminovalerate transaminase: gabT (M0C34_10100).
3. Succinate semialdehyde <=> Succinate. Succinate semialdehyde + NAD+ + H2O <=> Succinate + NADH + H+ (R00713, EC 1.2.1.16). Catalysed by succinate-semialdehyde dehydrogenase / glutarate-semialdehyde dehydrogenase: M0C34_10105. Alternatively: Succinate semialdehyde + NADP+ + H2O <=> Succinate + NADPH + H+ (R00714, EC 1.2.1.16, 1.2.1.79). Catalysed by succinate-semialdehyde dehydrogenase / glutarate-semialdehyde dehydrogenase: M0C34_10105.

Reaction sequence 82 (genes listed for only part of it):
1. Tetrahydrofolate <=> 5,10-Methylenetetrahydrofolate. Reaction R00945 (M0C34_15190), as in step 1 of reaction sequence 75.
2. 5,10-Methylenetetrahydrofolate <=> 5,10-Methenyltetrahydrofolate. 5,10-Methylenetetrahydrofolate + NADP+ <=> 5,10-Methenyltetrahydrofolate + NADPH (R01220, EC 1.5.1.5). Catalysed by methylenetetrahydrofolate dehydrogenase (NADP+) / methenyltetrahydrofolate cyclohydrolase: folD (M0C34_12705).
3. 5,10-Methenyltetrahydrofolate <=> 10-Formyltetrahydrofolate. 5,10-Methenyltetrahydrofolate + H2O <=> 10-Formyltetrahydrofolate + H+ (R01655, EC 3.5.4.9). Catalysed by methylenetetrahydrofolate dehydrogenase (NADP+) / methenyltetrahydrofolate cyclohydrolase: folD.
4. 10-Formyltetrahydrofolate <=> Tetrahydrofolate. Reaction R00943. No gene is listed for this step.

Reaction sequence 83 (genes listed for only part of it):
1. L-Methionine <=> S-Adenosyl-L-methionine. Orthophosphate + Diphosphate + S-Adenosyl-L-methionine <=> ATP + L-Methionine + H2O (R00177, EC 2.5.1.6). Catalysed by S-adenosylmethionine synthetase: metK (M0C34_03270).
2. S-Adenosyl-L-methionine <=> S-Adenosyl-L-homocysteine. Reaction R10404. No gene is listed for this step.
3. S-Adenosyl-L-homocysteine <=> S-Ribosyl-L-homocysteine. S-Adenosyl-L-homocysteine + H2O <=> S-Ribosyl-L-homocysteine + Adenine (R00194, EC 3.2.2.9). Catalysed by adenosylhomocysteine nucleosidase: mtnN (M0C34_03020).
4. S-Ribosyl-L-homocysteine <=> L-Homocysteine. S-Ribosyl-L-homocysteine <=> (S)-4,5-Dihydroxypentane-2,3-dione + L-Homocysteine (R01291, EC 4.4.1.21). Catalysed by S-ribosylhomocysteine lyase: luxS (M0C34_14235).
5. L-Homocysteine <=> L-Cystathionine. Reaction R10305. No gene is listed for this step.
6. L-Cystathionine <=> L-Cysteine. Reaction R01001. No gene is listed for this step.

Reaction sequence 84 (genes listed for only part of it):
1. 5-(2-Hydroxyethyl)-4-methylthiazole <=> 4-Methyl-5-(2-phosphooxyethyl)thiazole. Reaction R04448. No gene is listed for this step.
2. New starting compound: 4-Amino-5-hydroxymethyl-2-methylpyrimidine <=> 4-Amino-2-methyl-5-(phosphooxymethyl)pyrimidine. ATP + 4-Amino-5-hydroxymethyl-2-methylpyrimidine <=> ADP + 4-Amino-2-methyl-5-(phosphooxymethyl)pyrimidine (R03471, EC 2.7.1.49). Catalysed by hydroxymethylpyrimidine kinase / phosphomethylpyrimidine kinase / thiamine-phosphate diphosphorylase: thiE.
3. 4-Amino-2-methyl-5-(phosphooxymethyl)pyrimidine <=> 4-Amino-5-hydroxymethyl-2-methylpyrimidine diphosphate. Reaction R04509 (thiE), as in step 7 of reaction sequence 17.
4. 4-Amino-5-hydroxymethyl-2-methylpyrimidine diphosphate + 4-Methyl-5-(2-phosphooxyethyl)thiazole <=> Thiamin monophosphate. 4-Amino-5-hydroxymethyl-2-methylpyrimidine diphosphate + 4-Methyl-5-(2-phosphooxyethyl)thiazole <=> Diphosphate + Thiamin monophosphate (R03223, EC 2.5.1.3). Catalysed by hydroxymethylpyrimidine kinase / phosphomethylpyrimidine kinase / thiamine-phosphate diphosphorylase: thiE.

Reaction sequence 85 (genes listed for only part of it):
1. D-Fructose 6-phosphate <=> D-Mannose 6-phosphate. Reaction R00772. No gene is listed for this step.
2. D-Mannose 6-phosphate <=> D-Mannose 1-phosphate (R01818, EC 5.4.2.8). Catalysed by phosphomannomutase: M0C34_07285.
3. D-Mannose 1-phosphate <=> GDP-mannose. GTP + D-Mannose 1-phosphate <=> Diphosphate + GDP-mannose (R00885, EC 2.7.7.13). Catalysed by mannose-1-phosphate guanylyltransferase: M0C34_07280.
4. GDP-mannose <=> GDP-4-dehydro-6-deoxy-D-mannose. Reaction R00888 (gmd), as in step 1 of reaction sequence 71.
5. GDP-4-dehydro-6-deoxy-D-mannose <=> GDP-4-amino-4,6-dideoxy-alpha-D-mannose. Reaction R10460. No gene is listed for this step.

Reaction sequence 86 (genes listed for only part of it):
1. Dimethylallyl diphosphate + Isopentenyl diphosphate <=> Geranyl diphosphate. Dimethylallyl diphosphate + Isopentenyl diphosphate <=> Diphosphate + Geranyl diphosphate (R01658, EC 2.5.1.1). Catalysed by farnesyl diphosphate synthase: ispA (M0C34_15100).
2. Geranyl diphosphate + Isopentenyl diphosphate <=> trans,trans-Farnesyl diphosphate. Geranyl diphosphate + Isopentenyl diphosphate <=> Diphosphate + trans,trans-Farnesyl diphosphate (R02003, EC 2.5.1.10). Catalysed by farnesyl diphosphate synthase: ispA.
3. trans,trans-Farnesyl diphosphate + Isopentenyl diphosphate <=> Geranylgeranyl diphosphate. Reaction R02061. No gene is listed for this step.

Reaction sequence 87 (genes listed for only part of it):
1. Sedoheptulose 7-phosphate <=> D-glycero-alpha-D-manno-Heptose 7-phosphate (R09769, EC 5.3.1.28). Catalysed by D-sedoheptulose 7-phosphate isomerase: lpcA.
2. D-glycero-alpha-D-manno-Heptose 7-phosphate <=> D-glycero-alpha-D-manno-Heptose 1,7-bisphosphate. Reaction R09770. No gene is listed for this step.
3. D-glycero-alpha-D-manno-Heptose 1,7-bisphosphate <=> D-glycero-alpha-D-manno-Heptose 1-phosphate. D-glycero-alpha-D-manno-Heptose 1,7-bisphosphate + H2O <=> D-glycero-alpha-D-manno-Heptose 1-phosphate + Orthophosphate (R09771, EC 3.1.3.83). Catalysed by D-glycero-D-manno-heptose 1,7-bisphosphate phosphatase: gmhB.
4. D-glycero-alpha-D-manno-Heptose 1-phosphate <=> GDP-D-glycero-alpha-D-manno-heptose. Reaction R09772. No gene is listed for this step.

Further reactions:
  3-Hydroxypropionyl-CoA <=> Propenoyl-CoA. 3-Hydroxypropionyl-CoA <=> Propenoyl-CoA + H2O (R03045, EC 4.2.1.17). Catalysed by 3-hydroxyacyl-CoA dehydrogenase / enoyl-CoA hydratase / 3-hydroxybutyryl-CoA epimerase: fadJ; 3-hydroxyacyl-CoA dehydrogenase / enoyl-CoA hydratase / 3-hydroxybutyryl-CoA epimerase / enoyl-CoA isomerase: fadB.
  Propenoyl-CoA <=> Propanoyl-CoA. Propanoyl-CoA + NADP+ <=> Propenoyl-CoA + NADPH + H+ (R00919, EC 1.3.1.-). Catalysed by acrylyl-CoA reductase (NADPH): M0C34_08950.
  Acetaldehyde <=> Acetyl-CoA. Acetaldehyde + CoA + NAD+ <=> Acetyl-CoA + NADH + H+ (R00228, EC 1.2.1.10). Catalysed by acetaldehyde dehydrogenase / alcohol dehydrogenase: adhE (M0C34_13935).
  3-Oxo-OPC8-CoA <=> OPC6-CoA. OPC6-CoA + Acetyl-CoA <=> CoA + 3-Oxo-OPC8-CoA (R07891, EC 2.3.1.16). Catalysed by acetyl-CoA acyltransferase: fadA, fadI.
  3-Oxo-OPC6-CoA <=> OPC4-CoA. OPC4-CoA + Acetyl-CoA <=> CoA + 3-Oxo-OPC6-CoA (R07895, EC 2.3.1.16). Catalysed by acetyl-CoA acyltransferase: fadA, fadI.
  3-Oxo-OPC4-CoA <=> (+)-7-Isojasmonic acid CoA. (+)-7-Isojasmonic acid CoA + Acetyl-CoA <=> CoA + 3-Oxo-OPC4-CoA (R07899, EC 2.3.1.16). Catalysed by acetyl-CoA acyltransferase: fadA, fadI.
  2-Oxoglutarate + Acetyl-CoA <=> (R)-2-Hydroxybutane-1,2,4-tricarboxylate. Acetyl-CoA + H2O + 2-Oxoglutarate <=> (R)-2-Hydroxybutane-1,2,4-tricarboxylate + CoA (R00271, EC 2.3.3.14). Catalysed by homocitrate synthase NifV: nifV (M0C34_08825).
  2-Oxoglutarate <=> L-Glutamate. L-Glutamate + NADP+ + H2O <=> 2-Oxoglutarate + Ammonia + NADPH + H+ (R00248, EC 1.4.1.13). Catalysed by glutamate synthase (NADPH) large chain: gltB (M0C34_08525); glutamate synthase (NADPH) small chain: M0C34_08530.
  5'-Methylthioadenosine <=> 5-Methylthio-D-ribose. 5'-Methylthioadenosine + H2O <=> Adenine + 5-Methylthio-D-ribose (R01401, EC 3.2.2.9). Catalysed by adenosylhomocysteine nucleosidase: mtnN.
  5'-Methylthioadenosine <=> S-Methyl-5-thio-D-ribose 1-phosphate. 5'-Methylthioadenosine + Orthophosphate <=> Adenine + S-Methyl-5-thio-D-ribose 1-phosphate (R01402, EC 2.4.2.28). Catalysed by purine-nucleoside/S-methyl-5'-thioadenosine phosphorylase / adenosine deaminase: pgeF.
  4-Methylthio-2-oxobutanoic acid <=> L-Methionine. 4-Methylthio-2-oxobutanoic acid + L-Glutamate <=> L-Methionine + 2-Oxoglutarate (R07396, EC 2.6.1.57). Catalysed by aromatic-amino-acid transaminase: M0C34_09725.
  Sirohydrochlorin <=> Cobalt-sirohydrochlorin. Sirohydrochlorin + Cobalt ion <=> Cobalt-sirohydrochlorin + 2 H+ (R05807, EC 4.99.1.3). Catalysed by sirohydrochlorin cobaltochelatase: M0C34_18280.
  trans-Anhydromevalonate 5-phosphate <=> Isopentenyl phosphate. trans-Anhydromevalonate 5-phosphate <=> Isopentenyl phosphate + CO2 (R12895, EC 4.1.1.126). Catalysed by flavin prenyltransferase: M0C34_09455.
  5-Aminopentanoate <=> 5-Oxopentanoate. 5-Aminopentanoate + 2-Oxoglutarate <=> 5-Oxopentanoate + L-Glutamate (R02274, EC 2.6.1.48). Catalysed by 4-aminobutyrate aminotransferase / (S)-3-amino-2-methylpropionate transaminase / 5-aminovalerate transaminase: gabT.
  5-Oxopentanoate <=> Glutarate. 5-Oxopentanoate + NAD+ + H2O <=> Glutarate + NADH + H+ (R02401, EC 1.2.1.20). Catalysed by succinate-semialdehyde dehydrogenase / glutarate-semialdehyde dehydrogenase: M0C34_10105.
  (S)-2-Hydroxyglutarate <=> 2-Oxoglutarate. (S)-2-Hydroxyglutarate + Quinone <=> 2-Oxoglutarate + Hydroquinone (R12217, EC 1.1.5.13). Catalysed by (S)-2-hydroxyglutarate dehydrogenase: lhgO (M0C34_15240).
  L-Lysine <=> D-Lysine (R00460, EC 5.1.1.10). Catalysed by amino-acid racemase: M0C34_00730.
  L-2-Aminoadipate <=> 2-Oxoadipate. L-2-Aminoadipate + 2-Oxoglutarate <=> 2-Oxoadipate + L-Glutamate (R01939, EC 2.6.1.39). Catalysed by 2-aminoadipate transaminase: M0C34_15295.
  (R)-2-Hydroxyglutarate <=> 2-Oxoglutarate (R13036, EC 1.1.-.-). Catalysed by (R)-2-hydroxyglutarate dehydrogenase: M0C34_09515.
  alpha-D-Glucose 6-phosphate <=> beta-D-Glucose 6-phosphate (R02739, EC 5.1.3.15, 5.3.1.9). Catalysed by glucose-6-phosphate 1-epimerase: M0C34_09250; glucose-6-phosphate isomerase: pgi.
  2-Phosphoglycolate <=> Glycolate. 2-Phosphoglycolate + H2O <=> Glycolate + Orthophosphate (R01334, EC 3.1.3.18). Catalysed by phosphoglycolate phosphatase: M0C34_02465.
  Glyoxylate + L-Glutamate <=> 2-Oxoglutarate + Glycine. Glycine + 2-Oxoglutarate <=> Glyoxylate + L-Glutamate (R00372, EC 2.6.1.44, 2.6.1.-). Catalysed by alanine-glyoxylate transaminase / serine-glyoxylate transaminase / serine-pyruvate transaminase: M0C34_02555; 2-aminoadipate transaminase: M0C34_15295.
  Glyoxylate <=> Glycine. L-Alanine + Glyoxylate <=> Pyruvate + Glycine (R00369, EC 2.6.1.44, 2.6.1.-). Catalysed by alanine-glyoxylate transaminase / serine-glyoxylate transaminase / serine-pyruvate transaminase: M0C34_02555; 2-aminoadipate transaminase: M0C34_15295.
  Uridine <=> alpha-D-Ribose 1-phosphate. Uridine + Orthophosphate <=> Uracil + alpha-D-Ribose 1-phosphate (R01876, EC 2.4.2.2, 2.4.2.3). Catalysed by uridine phosphorylase: udp (M0C34_18140); purine/pyrimidine-nucleoside phosphorylase: M0C34_04805.
  D-Xylulose <=> D-Xylulose 5-phosphate. ATP + D-Xylulose <=> ADP + D-Xylulose 5-phosphate (R01639, EC 2.7.1.17). Catalysed by xylulokinase: xylB (M0C34_19460).
  5-Carboxy-2-pentenoyl-CoA <=> (3S)-3-Hydroxyadipyl-CoA. 5-Carboxy-2-pentenoyl-CoA + H2O <=> (3S)-3-Hydroxyadipyl-CoA (R06942, EC 4.2.1.17). Catalysed by 3-hydroxyacyl-CoA dehydrogenase / enoyl-CoA hydratase / 3-hydroxybutyryl-CoA epimerase: fadJ; 3-hydroxyacyl-CoA dehydrogenase / enoyl-CoA hydratase / 3-hydroxybutyryl-CoA epimerase / enoyl-CoA isomerase: fadB.
  (3S)-3-Hydroxyadipyl-CoA <=> 3-Oxoadipyl-CoA. (3S)-3-Hydroxyadipyl-CoA + NAD+ <=> 3-Oxoadipyl-CoA + NADH + H+ (R06941, EC 1.1.1.35). Catalysed by 3-hydroxyacyl-CoA dehydrogenase / enoyl-CoA hydratase / 3-hydroxybutyryl-CoA epimerase: fadJ; 3-hydroxyacyl-CoA dehydrogenase / enoyl-CoA hydratase / 3-hydroxybutyryl-CoA epimerase / enoyl-CoA isomerase: fadB.
  3-Oxoadipyl-CoA <=> Succinyl-CoA. Succinyl-CoA + Acetyl-CoA <=> CoA + 3-Oxoadipyl-CoA (R00829, EC 2.3.1.16). Catalysed by acetyl-CoA acyltransferase: fadA, fadI.
  Coproporphyrin III <=> Fe-coproporphyrin III. Fe-coproporphyrin III + 2 H+ <=> Coproporphyrin III + Fe2+ (R11329, EC 4.99.1.9). Catalysed by protoporphyrin/coproporphyrin ferrochelatase: hemH.
  L-Leucine <=> 4-Methyl-2-oxopentanoate. L-Leucine + 2-Oxoglutarate <=> 4-Methyl-2-oxopentanoate + L-Glutamate (R01090, EC 2.6.1.42). Catalysed by branched-chain amino acid aminotransferase: M0C34_14810.
  4-Methyl-2-oxopentanoate + Thiamin diphosphate <=> 3-Methyl-1-hydroxybutyl-ThPP + CO2 (R07601, EC 1.2.4.4). Catalysed by 2-oxoisovalerate dehydrogenase E1 component: M0C34_07920.
  3-Methyl-1-hydroxybutyl-ThPP + Enzyme N6-(lipoyl)lysine <=> [Dihydrolipoyllysine-residue (2-methylpropanoyl)transferase] S-(3-methylbutanoyl)dihydrolipoyllysine + Thiamin diphosphate (R07602, EC 1.2.4.4). Catalysed by 2-oxoisovalerate dehydrogenase E1 component: M0C34_07920.
  Oxaloacetate <=> L-Aspartate. L-Aspartate + 2-Oxoglutarate <=> Oxaloacetate + L-Glutamate (R00355, EC 2.6.1.1). Catalysed by aspartate aminotransferase: M0C34_04325.
  Pyruvate <=> L-Alanine. L-Alanine + 2-Oxoglutarate <=> Pyruvate + L-Glutamate (R00258, EC 2.6.1.2). Catalysed by alanine-synthesizing transaminase: M0C34_06940.
  Anthraniloyl-CoA <=> 2-Methylquinolin-4-ol. Anthraniloyl-CoA + 2 Malonyl-CoA <=> 2-Methylquinolin-4-ol + 3 CO2 + 3 CoA (R12049, EC 2.3.1.-). Catalysed by acyl carrier protein: M0C34_03420, M0C34_03425, acpP (M0C34_10200).
  Indoleglycerol phosphate <=> Indole. Indoleglycerol phosphate <=> Indole + D-Glyceraldehyde 3-phosphate (R02340, EC 4.2.1.20). Catalysed by tryptophan synthase alpha chain: trpA; tryptophan synthase beta chain: trpB.
  Nitrogen <=> Ammonia. 16 ATP + Nitrogen + 8 Reduced ferredoxin + 8 H+ + 16 H2O <=> 16 Orthophosphate + 16 ADP + 8 Oxidized ferredoxin + 2 Ammonia + Hydrogen (R05185, EC 1.18.6.1). Catalysed by nitrogenase molybdenum-iron protein alpha chain: nifD (M0C34_08695); nitrogenase iron protein NifH: nifH (M0C34_08690); nitrogenase molybdenum-iron protein beta chain: nifK (M0C34_08700).
  Hydroxylamine <=> Nitrite. Hydroxylamine + H2O + 4 Ferricytochrome c <=> Nitrite + 4 Ferrocytochrome c + 5 H+ (R10164, EC 1.7.2.6). Catalysed by hydroxylamine dehydrogenase: M0C34_15345.
  Acetate <=> Acetyl-CoA. ATP + Acetate + CoA <=> AMP + Diphosphate + Acetyl-CoA (R00235, EC 6.2.1.1). Catalysed by acetyl-CoA synthetase: acs (M0C34_18055).
  5,10-Methylenetetrahydrofolate <=> 5-Methyltetrahydrofolate. 5-Methyltetrahydrofolate + NAD+ <=> 5,10-Methylenetetrahydrofolate + NADH + H+ (R07168, EC 1.5.1.54). Catalysed by methylenetetrahydrofolate reductase (NADH): metF (M0C34_02145).
  Thiamin monophosphate <=> Thiamine. Thiamin monophosphate + H2O <=> Thiamine + Orthophosphate (R02135, EC 3.1.3.1, 3.1.3.100). Catalysed by alkaline phosphatase: M0C34_14580, M0C34_14585; ribosome biogenesis GTPase / thiamine phosphate phosphatase: rsgA (M0C34_05280), rsgA (M0C34_17785).
  UDP-N-acetyl-alpha-D-glucosamine <=> UDP-2-acetamido-2,6-dideoxy-beta-L-arabino-hexos-4-ulose. UDP-N-acetyl-alpha-D-glucosamine <=> UDP-2-acetamido-2,6-dideoxy-beta-L-arabino-hexos-4-ulose + H2O (R09697, EC 4.2.1.115). Catalysed by UDP-N-acetylglucosamine 4,6-dehydratase: pseB (M0C34_07940).
  UDP-N-acetyl-alpha-D-glucosamine <=> UDP-2-acetamido-4-dehydro-2,6-dideoxyglucose. UDP-N-acetyl-alpha-D-glucosamine <=> UDP-2-acetamido-4-dehydro-2,6-dideoxyglucose + H2O (R10266, EC 4.2.1.135). Catalysed by UDP-N-acetylglucosamine 4,6-dehydratase: M0C34_07505.
  L-Histidine <=> Urocanate. L-Histidine <=> Urocanate + Ammonia (R01168, EC 4.3.1.3). Catalysed by histidine ammonia-lyase: M0C34_03450.
  Starch <=> Maltodextrin. Starch + n H2O <=> (n+1) Maltodextrin (R11261, EC 3.2.1.68). Catalysed by isoamylase: glgX (M0C34_09270), glgX (M0C34_20785).
  L-Threonine <=> 2-Oxobutanoate. L-Threonine <=> 2-Oxobutanoate + Ammonia (R00996, EC 4.3.1.19). Catalysed by threonine dehydratase: ilvA (M0C34_01765).
  Ammonia <=> L-Glutamine. ATP + L-Glutamate + Ammonia <=> ADP + Orthophosphate + L-Glutamine (R00253, EC 6.3.1.2). Catalysed by glutamine synthetase: glnA (M0C34_01165), M0C34_01495, M0C34_01500.
  Pseudaminic acid <=> CMP-pseudaminic acid. Pseudaminic acid + CTP <=> CMP-pseudaminic acid + Diphosphate (R09843, EC 2.7.7.81). Catalysed by pseudaminic acid cytidylyltransferase: pseF (M0C34_07930).
  (2R)-3-Sulfolactate <=> 3-Sulfopyruvate. (2R)-3-Sulfolactate + NAD+ <=> 3-Sulfopyruvate + NADH + H+ (R07136, EC 1.1.1.37). Catalysed by malate dehydrogenase: mdh.
  3-Oxopropanoate <=> Acetyl-CoA. 3-Oxopropanoate + CoA + NAD+ <=> Acetyl-CoA + CO2 + NADH + H+ (R00705, EC 1.2.1.18, 1.2.1.27). Catalysed by malonate-semialdehyde dehydrogenase (acetylating) / methylmalonate-semialdehyde dehydrogenase: M0C34_00155.
  3-Oxopropanoate <=> Acetyl-CoA. 3-Oxopropanoate + CoA + NADP+ <=> Acetyl-CoA + CO2 + NADPH + H+ (R00706, EC 1.2.1.18). Catalysed by malonate-semialdehyde dehydrogenase (acetylating) / methylmalonate-semialdehyde dehydrogenase: M0C34_00155.
  O-Phospho-L-homoserine <=> L-Threonine. O-Phospho-L-homoserine + H2O <=> L-Threonine + Orthophosphate (R01466, EC 4.2.3.1). Catalysed by threonine synthase: thrC (M0C34_03875).
  Reduced FMN <=> FMN. Reduced FMN + NAD+ <=> FMN + NADH + H+ (R05705, EC 1.5.1.41). Catalysed by NAD(P)H-flavin reductase: fre (M0C34_20160).
  5-Carboxymethyl-2-hydroxymuconate <=> 5-Carboxy-2-oxohept-3-enedioate (R04379, EC 5.3.3.10). Catalysed by 5-carboxymethyl-2-hydroxymuconate isomerase: M0C34_04420.
  L-Serine <=> Pyruvate. L-Serine <=> Pyruvate + Ammonia (R00220, EC 4.3.1.17, 4.3.1.19). Catalysed by L-serine dehydratase: M0C34_10965; threonine dehydratase: ilvA.
  8-Amino-7-(carboxyamino)nonanoate <=> Dethiobiotin. 8-Amino-7-(carboxyamino)nonanoate + ATP <=> Dethiobiotin + ADP + Orthophosphate (R12934, EC 6.3.3.3). Catalysed by dethiobiotin synthetase: bioD.
  Decaprenol phosphate + UDP-N-acetyl-D-glucosamine <=> GlcNAc-pyrophosphoryldecaprenol. UDP-N-acetyl-D-glucosamine + Decaprenol phosphate <=> UMP + GlcNAc-pyrophosphoryldecaprenol (R12075, EC 2.7.8.35). Catalysed by UDP-GlcNAc:undecaprenyl-phosphate/decaprenyl-phosphate GlcNAc-1-phosphate transferase: M0C34_07215.
  1D-myo-Inositol 3-phosphate <=> myo-Inositol. 1D-myo-Inositol 3-phosphate + H2O <=> myo-Inositol + Orthophosphate (R01187, EC 3.1.3.25). Catalysed by myo-inositol-1(or 4)-monophosphatase: suhB (M0C34_13225).
  gamma-L-Glutamylputrescine <=> gamma-Glutamyl-gamma-aminobutyraldehyde. gamma-L-Glutamylputrescine + H2O + Oxygen <=> gamma-Glutamyl-gamma-aminobutyraldehyde + Ammonia + Hydrogen peroxide (R07415, EC 1.4.3.-). Catalysed by gamma-glutamylputrescine oxidase: M0C34_01505, M0C34_20240.
  6-Phospho-D-gluconate <=> 2-Dehydro-3-deoxy-6-phospho-D-gluconate. 6-Phospho-D-gluconate <=> 2-Dehydro-3-deoxy-6-phospho-D-gluconate + H2O (R02036, EC 4.2.1.12). Catalysed by phosphogluconate dehydratase: edd (M0C34_15705).
  sn-Glycerol 3-phosphate <=> 1-Acyl-sn-glycerol 3-phosphate. sn-Glycerol 3-phosphate + Acyl-CoA <=> 1-Acyl-sn-glycerol 3-phosphate + CoA (R00851, EC 2.3.1.15). Catalysed by glycerol-3-phosphate O-acyltransferase: plsB (M0C34_18655).
  1-Acyl-sn-glycerol 3-phosphate <=> Phosphatidate. Phosphatidate + CoA <=> 1-Acyl-sn-glycerol 3-phosphate + Acyl-CoA (R02241, EC 2.3.1.51). Catalysed by 1-acyl-sn-glycerol-3-phosphate acyltransferase: M0C34_03720.
  (S)-1-Pyrroline-5-carboxylate <=> L-Proline. L-Proline + NAD+ <=> (S)-1-Pyrroline-5-carboxylate + NADH + H+ (R01248, EC 1.5.1.2). Catalysed by pyrroline-5-carboxylate reductase: proC.
  Prephenate <=> L-Arogenate. Oxaloacetate + L-Arogenate <=> L-Aspartate + Prephenate (R01731, EC 2.6.1.57). Catalysed by aromatic-amino-acid transaminase: M0C34_09725.
  L-Ornithine <=> D-Ornithine (R00672, EC 5.1.1.10). Catalysed by amino-acid racemase: M0C34_00730.
  L-Arogenate <=> L-Phenylalanine. L-Arogenate <=> L-Phenylalanine + H2O + CO2 (R00691, EC 4.2.1.51). Catalysed by chorismate mutase / prephenate dehydratase: aroF.
  UDP-glucuronate <=> UDP-D-galacturonate (R01385, EC 5.1.3.6). Catalysed by UDP-glucuronate 4-epimerase: M0C34_07425.
  Hexadecanoic acid <=> Palmitoyl-CoA. ATP + Hexadecanoic acid + CoA <=> AMP + Palmitoyl-CoA + Diphosphate (R01280, EC 6.2.1.3). Catalysed by long-chain-fatty-acid---CoA ligase: M0C34_04585, M0C34_07515, fadD (M0C34_11470).

Name of this pathway: Metabolic pathways - Agarivorans sediminis
KEGG pathway agz01100
